One subsystem of DoH1_transposed_filled_constrained (YahyaFarooqi/AntiGEM), a genome-scale metabolic model of Bacillus subtilis subsp. subtilis str. 168: 3 reactions and 10 genes.
The model file names no subsystems; reactions are grouped by the subsystem or pathway that their identifiers have in BiGG, VMH, KEGG or MetaCyc, so a group may be only a fragment of its pathway.

reaction | equation | compartment | EC | gene rule | PMID
Cytochrome c reductase  menaquinol 7 3 protons | 2 Ferricytochrome c C42H50FeN8O6S2 [cytosol] + H+ [cytosol] + Menaquinol 7 [cytosol] → 2 Ferrocytochrome c C42H50FeN8O6S2 [cytosol] + 3 H+ [extracellular space] + Menaquinone 7 [cytosol] | several | - | qcrA and qcrB and qcrC | -
Cytochrome c oxidase  He   2 | 2 Ferrocytochrome c C42H50FeN8O6S2 [cytosol] + 6 H+ [cytosol] + 0.5 O2 [cytosol] → 2 Ferricytochrome c C42H50FeN8O6S2 [cytosol] + H2O [cytosol] + 4 H+ [extracellular space] | several | 1.9.3.1 | ctaC and ctaD and ctaE and ctaF | -
NADH dehydrogenase  Menaquinone 7  no proton | H+ + Menaquinone 7 + NADH → Menaquinol 7 + NAD+ | cytosol | - | yutJ or ndh or yumB | -

Genes: qcrA, qcrB, qcrC, ctaC, ctaD, ctaE, ctaF, yutJ, ndh, yumB

Subsystem: Membrane bioenergetics